GCF_009874055.1 (pascalaldo/bigg_models_data): Threonine and Lysine Metabolism
Organism: an organism or community that the file does not name
13 reactions and 19 genes.
The model file names no subsystems; reactions are grouped by the subsystem or pathway that their identifiers have in BiGG, VMH, KEGG or MetaCyc, so a group may be only a fragment of its pathway.

- L-Aspartate + ATP <-> 4-Phospho-L-aspartate + ADP in the cytosol. Aspartate kinase (EC 2.7.2.4), encoded by CLOINNGCF_009874055_01175 or CLOINNGCF_009874055_06170 or CLOINNGCF_009874055_10580 or CLOINNGCF_009874055_11065.
- L-Aspartate 4-semialdehyde + Nicotinamide adenine dinucleotide phosphate + Phosphate <-> 4-Phospho-L-aspartate + H+ + Nicotinamide adenine dinucleotide phosphate - reduced in the cytosol. Aspartate-semialdehyde dehydrogenase (EC 1.2.1.11), encoded by CLOINNGCF_009874055_10585.
- L-Homoserine + Nicotinamide adenine dinucleotide phosphate <-> L-Aspartate 4-semialdehyde + H+ + Nicotinamide adenine dinucleotide phosphate - reduced in the cytosol. Homoserine dehydrogenase (NADPH) (EC 1.1.1.3), encoded by CLOINNGCF_009874055_10575.
- L-Aspartate 4-semialdehyde + Pyruvate -> 2,3-Dihydrodipicolinate + 2 H2O + H+ in the cytosol. Dihydrodipicolinate synthase, encoded by CLOINNGCF_009874055_01165 or CLOINNGCF_009874055_05345 or CLOINNGCF_009874055_13170.
- 2,3-Dihydrodipicolinate + H+ + Nicotinamide adenine dinucleotide phosphate - reduced -> Nicotinamide adenine dinucleotide phosphate + 2,3,4,5-Tetrahydrodipicolinate in the cytosol. Dihydrodipicolinate reductase (NADPH) (EC 1.3.1.26), encoded by CLOINNGCF_009874055_01160.
- H2O + Succinyl-CoA + 2,3,4,5-Tetrahydrodipicolinate -> Coenzyme A + N-Succinyl-2-L-amino-6-oxoheptanedioate in the cytosol. Tetrahydrodipicolinate succinylase (EC 2.3.1.117), encoded by CLOINNGCF_009874055_01155.
- 2-Oxoglutarate + N-Succinyl-LL-2,6-diaminoheptanedioate <-> L-Glutamate + N-Succinyl-2-L-amino-6-oxoheptanedioate in the cytosol. Succinyldiaminopimelate transaminase (EC 2.6.1.17), encoded by CLOINNGCF_009874055_00080 or CLOINNGCF_009874055_17290.
- ATP + L-Homoserine -> ADP + H+ + O-Phospho-L-homoserine in the cytosol. Homoserine kinase (EC 2.7.1.39), encoded by CLOINNGCF_009874055_10565.
- H2O + O-Phospho-L-homoserine -> Phosphate + L-Threonine in the cytosol. Threonine synthase (EC 4.2.3.1), encoded by CLOINNGCF_009874055_10570.
- L-Threonine -> Acetaldehyde + Glycine in the cytosol. Threonine aldolase (EC 4.1.2.48, 4.1.2.5), encoded by CLOINNGCF_009874055_00160.
- H2O + N-Succinyl-LL-2,6-diaminoheptanedioate -> LL-2,6-Diaminoheptanedioate + Succinate in the cytosol. Succinyl-diaminopimelate desuccinylase (EC 3.5.1.18), encoded by CLOINNGCF_009874055_13225.
- LL-2,6-Diaminoheptanedioate <-> Meso-2,6-Diaminoheptanedioate in the cytosol. Diaminopimelate epimerase (EC 5.1.1.7), encoded by CLOINNGCF_009874055_01170.
- Meso-2,6-Diaminoheptanedioate + H+ -> CO2 + L-Lysine in the cytosol. Diaminopimelate decarboxylase (EC 4.1.1.20), encoded by CLOINNGCF_009874055_01180.